test_model (AzizBenA/iABA974_SoF1_GEM): Transport
Organism: an organism or community that the file does not name
98 reactions and 88 genes.
The model file names no subsystems; reactions are grouped by the subsystem or pathway that their identifiers have in BiGG, VMH, KEGG or MetaCyc, so a group may be only a fragment of its pathway.

- 2-Phosphoglycolate [extracellular space] + H+ [extracellular space] <=> 2-Phosphoglycolate [cytosol] + H+ [cytosol]. 2 Phosphoglycolate transport inout via proton symport, no gene assigned.
- N-Acetyl-D-glucosamine [extracellular space] + Phosphoenolpyruvate [cytosol] => N-Acetyl-D-glucosamine 6-phosphate [cytosol] + Pyruvate [cytosol]. N-Acetyl-D-glucosamine transport via PEP:Pyr PTS, encoded by AAFOLC_03625.
- D-Galactose [extracellular space] + Phosphoenolpyruvate [cytosol] <=> D-Galactose 6-phosphate [cytosol] + Pyruvate [cytosol]. Galactose transport via PTS, encoded by AAFOLC_03625.
- L-Alanine [extracellular space] + ATP [cytosol] + H2O [cytosol] => ADP [cytosol] + L-Alanine [cytosol] + H+ [cytosol] + Phosphate [cytosol]. L-alanine transport via ABC system, encoded by AAFOLC_05565 or AAFOLC_08165 or AAFOLC_11340 or (AAFOLC_11125 and AAFOLC_11135 and AAFOLC_11140 and AAFOLC_13235 and AAFOLC_22255).
- Arbutin [extracellular space] + Phosphoenolpyruvate [cytosol] => Arbutin 6-phosphate [cytosol] + Pyruvate [cytosol]. Arbutin transport via PEPPyr PTS, encoded by AAFOLC_03625.
- L-Arabinose [extracellular space] + H+ [extracellular space] => L-Arabinose [cytosol] + H+ [cytosol]. L-arabinose transport via proton symport, encoded by AAFOLC_18785.
- L-Ascorbate [extracellular space] + Phosphoenolpyruvate [cytosol] => L-ascorbate-6-phosphate [cytosol] + Pyruvate [cytosol]. L-ascorbate transport via PEP:Pyr PTS, encoded by AAFOLC_03625.
- L-Aspartate [extracellular space] + ATP [cytosol] + H2O [cytosol] => ADP [cytosol] + L-Aspartate [cytosol] + H+ [cytosol] + Phosphate [cytosol]. L-aspartate transport via ABC system (EC 3.6.3.21), encoded by AAFOLC_05565 or AAFOLC_08165 or AAFOLC_11340 or AAFOLC_13355 or (AAFOLC_08160 and AAFOLC_08170).
- ATP [cytosol] + Butanesulfonate [extracellular space] + H2O [cytosol] => ADP [cytosol] + Butanesulfonate [cytosol] + H+ [cytosol] + Phosphate [cytosol]. Butanesulfonate transport via ABC system, encoded by AAFOLC_07310 and AAFOLC_11255.
- ATP [cytosol] + Calcium [cytosol] + H2O [cytosol] => ADP [cytosol] + Calcium [extracellular space] + H+ [cytosol] + Phosphate [cytosol]. Calcium efflux  via ABC system (EC 3.6.3.8), encoded by AAFOLC_10735.
- 2 Ferrocytochrome c C42H53FeN8O6S2 [cytosol] + Hydrogen peroxide [periplasm] => 2 Ferricytochrome c C42H52FeN8O6S2 [cytosol] + 2 H2O [periplasm]. Cytochrome c peroxidase, encoded by AAFOLC_18100.
- ATP [cytosol] + Cadmium [cytosol] + H2O [cytosol] => ADP [cytosol] + Cadmium [extracellular space] + H+ [cytosol] + Phosphate [cytosol]. Cadmium transport out via ABC system (EC 3.6.3.3, 3.6.3.46), encoded by AAFOLC_00825.
- Cadmium [cytosol] + H+ [extracellular space] + Potassium [extracellular space] => Cadmium [extracellular space] + H+ [cytosol] + Potassium [cytosol]. Cadminum transport out via antiport, encoded by AAFOLC_10860.
- ATP [cytosol] + Choline [extracellular space] + H2O [cytosol] => ADP [cytosol] + Choline [cytosol] + H+ [cytosol] + Phosphate [cytosol]. Choline transport via ABC system, encoded by AAFOLC_16870.
- ATP [cytosol] + Choline sulfate [extracellular space] + H2O [cytosol] => ADP [cytosol] + Choline sulfate [cytosol] + H+ [cytosol] + Phosphate [cytosol]. Choline sulfate transport in via ABC system, encoded by AAFOLC_16870.
- ATP [cytosol] + Co2+ [extracellular space] + H2O [cytosol] => ADP [cytosol] + Co2+ [cytosol] + H+ [cytosol] + Phosphate [cytosol]. Cobalt transport via ABC system, encoded by AAFOLC_04395 or AAFOLC_17405.
- ATP [cytosol] + L-Carnitine [extracellular space] + H2O [cytosol] => ADP [cytosol] + L-Carnitine [cytosol] + H+ [cytosol] + Phosphate [cytosol]. L-carnitine transport via ABC system, encoded by AAFOLC_16870.
- Cytosine [extracellular space] + H+ [extracellular space] => Cytosine [cytosol] + H+ [cytosol]. Cytosine transport in via proton symport, no gene assigned.
- ATP [cytosol] + L-Cysteine [extracellular space] + H2O [cytosol] => ADP [cytosol] + L-Cysteine [cytosol] + H+ [cytosol] + Phosphate [cytosol]. L-cysteine transport via ABC system (EC 3.6.3.21), encoded by AAFOLC_05565 or AAFOLC_08160 or AAFOLC_08165 or AAFOLC_11340.
- Chloride [extracellular space] <=> Chloride [cytosol]. Major Facilitator(MFS) TCDB:2.A.1.14.6, encoded by AAFOLC_15160.
- D-Alanine [extracellular space] + H+ [extracellular space] => D-Alanine [cytosol] + H+ [cytosol]. D-alanine transport via proton symport, encoded by AAFOLC_21610.
- Dextrin [extracellular space] + H+ [extracellular space] => Dextrin [cytosol] + H+ [cytosol]. Dextrin transport in via proton symport, no gene assigned.
- ATP [cytosol] + Cys Gly [extracellular space] + H2O [cytosol] => ADP [cytosol] + Cys Gly [cytosol] + H+ [cytosol] + Phosphate [cytosol]. Dipeptide transport via ABC system  cgly, encoded by AAFOLC_10565.
- ATP [cytosol] + Fe2+ [extracellular space] + H2O [cytosol] => ADP [cytosol] + Fe2+ [cytosol] + H+ [cytosol] + Phosphate [cytosol]. Iron (II) transport via ABC system, encoded by AAFOLC_14305 or AAFOLC_14315.
- ATP [cytosol] + Iron (Fe3+) [extracellular space] + H2O [cytosol] => ADP [cytosol] + Iron (Fe3+) [cytosol] + H+ [cytosol] + Phosphate [cytosol]. Iron (III) transport via ABC system (EC 3.6.3.30), encoded by AAFOLC_10775.
- Folate [extracellular space] + H+ [extracellular space] => Folate [cytosol] + H+ [cytosol]. Folate transport via proton simport, no gene assigned.
- Formate [extracellular space] + H+ [extracellular space] => Formate [cytosol] + H+ [cytosol]. Formate transport in via proton symport, encoded by AAFOLC_05845.
- D-Fructose [extracellular space] + Phosphoenolpyruvate [cytosol] => D-Fructose 1-phosphate [cytosol] + Pyruvate [cytosol]. D-fructose transport via PEP:Pyr PTS, encoded by AAFOLC_03625.
- Galactitol [extracellular space] + Phosphoenolpyruvate [cytosol] => Galactitol 1-phosphate [cytosol] + Pyruvate [cytosol]. Galactitol transport via PEP:Pyr PTS, encoded by AAFOLC_03625.
- D-Galacturonate [extracellular space] + H+ [extracellular space] => D-Galacturonate [cytosol] + H+ [cytosol]. D-galacturonate transport via proton symport, reversible, encoded by AAFOLC_22395.
- ATP [cytosol] + D-Galactose [extracellular space] + H2O [cytosol] => ADP [cytosol] + D-Galactose [cytosol] + H+ [cytosol] + Phosphate [cytosol]. D-galactose transport via ABC system (EC 3.6.3.17), encoded by AAFOLC_20365.
- D-Glucosamine [extracellular space] + Phosphoenolpyruvate [cytosol] => D-Glucosamine 6-phosphate [cytosol] + Pyruvate [cytosol]. D-glucosamine transport via PEP:Pyr PTS, encoded by AAFOLC_03625.
- D-Glucuronate [extracellular space] + H+ [extracellular space] => D-Glucuronate [cytosol] + H+ [cytosol]. D-glucuronate transport via proton symport, reversible, encoded by AAFOLC_22395.
- ATP [cytosol] + D-Glucose [extracellular space] + H2O [cytosol] => ADP [cytosol] + D-Glucose [cytosol] + H+ [cytosol] + Phosphate [cytosol]. D-glucose transport via ABC system (EC 3.6.3.17), encoded by AAFOLC_20365 or (AAFOLC_10475 and AAFOLC_18785) or (AAFOLC_18785 and AAFOLC_20350) or (AAFOLC_00275 and AAFOLC_00280 and AAFOLC_18795).
- D-Glucose [extracellular space] + Phosphoenolpyruvate [cytosol] => D-Glucose 6-phosphate [cytosol] + Pyruvate [cytosol]. D-glucose transport via PEP:Pyr PTS, encoded by AAFOLC_03625.
- ATP [cytosol] + L-Glutamine [extracellular space] + H2O [cytosol] => ADP [cytosol] + L-Glutamine [cytosol] + H+ [cytosol] + Phosphate [cytosol]. L-glutamine transport via ABC system (EC 3.6.3.21), encoded by AAFOLC_05565 or AAFOLC_08165 or AAFOLC_11340 or AAFOLC_20490 or (AAFOLC_05570 and AAFOLC_11340) or (AAFOLC_08170 and AAFOLC_11340).
- ATP [cytosol] + L-Glutamate [extracellular space] + H2O [cytosol] => ADP [cytosol] + L-Glutamate [cytosol] + H+ [cytosol] + Phosphate [cytosol]. L-glutamate transport via ABC system (EC 3.6.3.21), encoded by AAFOLC_05565 or AAFOLC_08160 or AAFOLC_08165 or AAFOLC_11340 or AAFOLC_13355 or (AAFOLC_08160 and AAFOLC_08170).
- ATP [cytosol] + Glycine betaine [extracellular space] + H2O [cytosol] => ADP [cytosol] + Glycine betaine [cytosol] + H+ [cytosol] + Phosphate [cytosol]. Glycine betaine transport via ABC system, encoded by AAFOLC_16870.
- ATP [cytosol] + Glycerol 3-phosphate [extracellular space] + H2O [cytosol] => ADP [cytosol] + Glycerol 3-phosphate [cytosol] + H+ [cytosol] + Phosphate [cytosol]. Sn-Glycerol 3-phosphate transport via ABC system (EC 3.6.3.20), encoded by (AAFOLC_10475 and AAFOLC_18795) or (AAFOLC_10485 and AAFOLC_18785).
- ATP [cytosol] + Glycine [periplasm] + H2O [cytosol] => ADP [cytosol] + Glycine [cytosol] + H+ [cytosol] + Phosphate [cytosol]. Glycine transport via ABC system, encoded by (AAFOLC_12985 and AAFOLC_12990 and AAFOLC_12995 and AAFOLC_13000) or (AAFOLC_05885 and AAFOLC_05895 and AAFOLC_05900 and AAFOLC_05910 and AAFOLC_11090).
- ATP [cytosol] + Reduced glutathione [extracellular space] + H2O [cytosol] => ADP [cytosol] + Reduced glutathione [cytosol] + H+ [cytosol] + Phosphate [cytosol]. Glutathione transport, encoded by AAFOLC_08160 or AAFOLC_17450.
- Hydrogen sulfide [cytosol] <=> Hydrogen sulfide [extracellular space]. H2s transport (diffusion), spontaneous (no gene).
- ATP [cytosol] + H2O [cytosol] + Bicarbonate [extracellular space] => ADP [cytosol] + H+ [cytosol] + Bicarbonate [cytosol] + Phosphate [cytosol]. Bicarbonate transport via ABC, encoded by AAFOLC_03065.
- ATP [cytosol] + H2O [cytosol] + Protoheme [extracellular space] => ADP [cytosol] + H+ [cytosol] + Protoheme [cytosol] + Phosphate [cytosol]. Heme transport via ABC system (EC 3.6.3.41), encoded by AAFOLC_09640.
- ATP [cytosol] + H2O [cytosol] + L-Histidine [extracellular space] => ADP [cytosol] + H+ [cytosol] + L-Histidine [cytosol] + Phosphate [cytosol]. L-histidine transport via ABC system (EC 3.6.3.21), encoded by AAFOLC_05565 or AAFOLC_08165 or AAFOLC_11340.
- 4-Hydroxyphenylacetate [extracellular space] + H+ [extracellular space] => 4-Hydroxyphenylacetate [cytosol] + H+ [cytosol]. Ydroxyphenylacetate transport in via proton symporter, no gene assigned.
- ATP [cytosol] + H2O [cytosol] + L-Isoleucine [extracellular space] => ADP [cytosol] + H+ [cytosol] + L-Isoleucine [cytosol] + Phosphate [cytosol]. L-isoleucine transport via ABC system, encoded by AAFOLC_05565 or AAFOLC_08165 or AAFOLC_11340 or (AAFOLC_11125 and AAFOLC_11135 and AAFOLC_11140 and AAFOLC_13235 and AAFOLC_22255).
- H+ [extracellular space] + Myo-Inositol [extracellular space] => H+ [cytosol] + Myo-Inositol [cytosol]. Inositol transport in via proton symport, encoded by AAFOLC_10000.
- ATP [cytosol] + H2O [cytosol] + Potassium [extracellular space] => ADP [cytosol] + H+ [cytosol] + Potassium [cytosol] + Phosphate [cytosol]. Potassium ABC transporter (EC 3.6.3.10, 3.6.3.12), encoded by AAFOLC_19085 and AAFOLC_19090 and AAFOLC_19095.
- ATP [cytosol] + H2O [cytosol] + Lactose [extracellular space] => ADP [cytosol] + H+ [cytosol] + Lactose [cytosol] + Phosphate [cytosol]. Lactose transport via ABC system (import), encoded by AAFOLC_10475 and AAFOLC_18785.
- L-Cysteate [extracellular space] + ATP [cytosol] + H2O [cytosol] => L-Cysteate [cytosol] + ADP [cytosol] + H+ [cytosol] + Phosphate [cytosol]. Cysteate transport via ABC system, encoded by AAFOLC_07310 and AAFOLC_11255.
- ATP [cytosol] + H2O [cytosol] + L-Leucine [extracellular space] => ADP [cytosol] + H+ [cytosol] + L-Leucine [cytosol] + Phosphate [cytosol]. L-leucine transport via ABC system, encoded by AAFOLC_05565 or AAFOLC_08165 or AAFOLC_11340 or (AAFOLC_11125 and AAFOLC_11135 and AAFOLC_11140 and AAFOLC_13235 and AAFOLC_22255).
- ATP [cytosol] + H2O [cytosol] + Maltoheptaose [extracellular space] => ADP [cytosol] + H+ [cytosol] + Maltoheptaose [cytosol] + Phosphate [cytosol]. MALTHPabc, encoded by AAFOLC_00275 and AAFOLC_00280 and AAFOLC_18795.
- ATP [cytosol] + H2O [cytosol] + Maltohexaose [extracellular space] => ADP [cytosol] + H+ [cytosol] + Maltohexaose [cytosol] + Phosphate [cytosol]. Maltohexaose transport via ABC system, encoded by AAFOLC_20350 and AAFOLC_20365.
- ATP [cytosol] + H2O [cytosol] + Maltotriose [extracellular space] => ADP [cytosol] + H+ [cytosol] + Maltotriose [cytosol] + Phosphate [cytosol]. Maltotriose transport via ABC system (EC 3.6.3), encoded by AAFOLC_20365 or (AAFOLC_20350 and AAFOLC_20365).
- ATP [cytosol] + H2O [cytosol] + Maltose [extracellular space] => ADP [cytosol] + H+ [cytosol] + Maltose [cytosol] + Phosphate [cytosol]. Maltose transport via ABC system (EC 3.6.3.19), encoded by AAFOLC_20350 or AAFOLC_20365 or (AAFOLC_10475 and AAFOLC_18785) or (AAFOLC_18785 and AAFOLC_20350) or (AAFOLC_00275 and AAFOLC_00280 and AAFOLC_18795).
- Maltose [extracellular space] + Phosphoenolpyruvate [cytosol] => Maltose 6'-phosphate [cytosol] + Pyruvate [cytosol]. Maltose transport via PEP:Pyr PTS, encoded by AAFOLC_03625.
- D-Mannose [extracellular space] + Phosphoenolpyruvate [cytosol] => D-Mannose 6-phosphate [cytosol] + Pyruvate [cytosol]. D-mannose transport via PEP:Pyr PTS, encoded by AAFOLC_03625.
- ATP [cytosol] + H2O [cytosol] + Melibiose [extracellular space] => ADP [cytosol] + H+ [cytosol] + Melibiose [cytosol] + Phosphate [cytosol]. Melibiose transport via ABC system (import), encoded by AAFOLC_20365.
- ATP [cytosol] + H2O [cytosol] + D-Methionine [extracellular space] => ADP [cytosol] + H+ [cytosol] + D-Methionine [cytosol] + Phosphate [cytosol]. D-methionine transport via ABC system, encoded by AAFOLC_03900 or AAFOLC_05565.
- ATP [cytosol] + H2O [cytosol] + L methionine R oxide [extracellular space] => ADP [cytosol] + H+ [cytosol] + L methionine R oxide [cytosol] + Phosphate [cytosol]. L methionine R oxide transport via ABC system, encoded by AAFOLC_05565.
- ATP [cytosol] + H2O [cytosol] + L Methionine S oxide [extracellular space] => ADP [cytosol] + H+ [cytosol] + L Methionine S oxide [cytosol] + Phosphate [cytosol]. L methionine S oxide transport via ABC system, encoded by AAFOLC_05565.
- ATP [cytosol] + H2O [cytosol] + L-Methionine [extracellular space] => ADP [cytosol] + H+ [cytosol] + L-Methionine [cytosol] + Phosphate [cytosol]. L-methionine transport via ABC system, encoded by AAFOLC_03900 or AAFOLC_05565 or AAFOLC_08165 or AAFOLC_11340.
- D-Mannitol [extracellular space] + Phosphoenolpyruvate [cytosol] => D-Mannitol 1-phosphate [cytosol] + Pyruvate [cytosol]. Mannitol transport via PEP:Pyr PTS, encoded by AAFOLC_03625.
- ATP [cytosol] + H2O [cytosol] + Manganese [extracellular space] => ADP [cytosol] + H+ [cytosol] + Manganese [cytosol] + Phosphate [cytosol]. Manganese transport via ABC system (EC 3.6.3.35), encoded by AAFOLC_11000 or AAFOLC_11005 or AAFOLC_14405.
- H+ [extracellular space] + Manganese [extracellular space] => H+ [cytosol] + Manganese [cytosol]. Manganese transport in via proton symport, encoded by AAFOLC_04380.
- ATP [cytosol] + H2O [cytosol] + Molybdate [extracellular space] => ADP [cytosol] + H+ [cytosol] + Molybdate [cytosol] + Phosphate [cytosol]. Molybdate transport via ABC system (EC 3.6.3.29), encoded by AAFOLC_09745.
- ATP [cytosol] + H2O [cytosol] + Methanesulfonate [extracellular space] => ADP [cytosol] + H+ [cytosol] + Methanesulfonate [cytosol] + Phosphate [cytosol]. Methanesulfonate transport via ABC system, encoded by AAFOLC_07310 and AAFOLC_11255.
- H+ [periplasm] + Ammonium [periplasm] => H+ [cytosol] + Ammonium [cytosol]. Ammonia ireversible transport (periplasm), encoded by AAFOLC_08485.
- ATP [cytosol] + H2O [cytosol] + L-Proline [extracellular space] => ADP [cytosol] + H+ [cytosol] + Phosphate [cytosol] + L-Proline [cytosol]. L-proline transport via ABC system, encoded by AAFOLC_05565 or AAFOLC_08165 or AAFOLC_11340 or AAFOLC_16870.
- ATP [cytosol] + H2O [cytosol] + Putrescine [extracellular space] => ADP [cytosol] + H+ [cytosol] + Phosphate [cytosol] + Putrescine [cytosol]. Putrescine transport via ABC system (EC 3.6.3.31), encoded by AAFOLC_02605 or AAFOLC_04185 or AAFOLC_07340 or AAFOLC_10280 or (AAFOLC_02605 and AAFOLC_10275) or (AAFOLC_02610 and AAFOLC_10280) or (AAFOLC_10270 and AAFOLC_10275 and AAFOLC_10280).
- Agmatine [periplasm] + Putrescine [cytosol] <=> Agmatine [cytosol] + Putrescine [periplasm]. Agmatine/putrescine antiporter (periplasm), no gene assigned.
- ATP [cytosol] + H2O [cytosol] + L-Rhamnose [extracellular space] => ADP [cytosol] + H+ [cytosol] + Phosphate [cytosol] + L-Rhamnose [cytosol]. L-rhamnose transport (ATP-dependent), encoded by AAFOLC_10560.
- ATP [cytosol] + H2O [cytosol] + L-Serine [periplasm] => ADP [cytosol] + H+ [cytosol] + Phosphate [cytosol] + L-Serine [cytosol]. L-serine transport via ABC system (periplasm), encoded by AAFOLC_05885 and AAFOLC_05895 and AAFOLC_05900 and AAFOLC_05910 and AAFOLC_11090.
- H+ [extracellular space] + Sulfate [extracellular space] => H+ [cytosol] + Sulfate [cytosol]. Sulfate transport in via proton symport, encoded by AAFOLC_04830 or AAFOLC_17025.
- ATP [cytosol] + H2O [cytosol] + Spermidine [extracellular space] => ADP [cytosol] + H+ [cytosol] + Phosphate [cytosol] + Spermidine [cytosol]. Spermidine transport via ABC system (EC 3.6.3.31), encoded by AAFOLC_02605 or AAFOLC_10280 or (AAFOLC_02605 and AAFOLC_10275) or (AAFOLC_10270 and AAFOLC_10275 and AAFOLC_10280).
- ATP [cytosol] + H2O [cytosol] + Sucrose [periplasm] => ADP [cytosol] + H+ [cytosol] + Phosphate [cytosol] + Sucrose [cytosol]. Sucrose ABC transporter (periplasm), encoded by AAFOLC_20350.
- Phosphoenolpyruvate [cytosol] + Sucrose [extracellular space] => Pyruvate [cytosol] + Sucrose 6-phosphate [cytosol]. Sucrose transport via PEP:Pyr PTS, encoded by AAFOLC_03625.
- ATP [cytosol] + H2O [cytosol] + Sulfate [extracellular space] => ADP [cytosol] + H+ [cytosol] + Phosphate [cytosol] + Sulfate [cytosol]. Sulfate transport via ABC system (EC 3.6.3.25), encoded by AAFOLC_07500 or AAFOLC_10775 or AAFOLC_18175 or (AAFOLC_18165 and AAFOLC_18170 and AAFOLC_18175).
- Sulfur [extracellular space] <=> Sulfur [cytosol]. Sulfur diffusion, spontaneous (no gene).
- ATP [cytosol] + H2O [cytosol] + Taurine [extracellular space] => ADP [cytosol] + H+ [cytosol] + Phosphate [cytosol] + Taurine [cytosol]. Taurine transport via ABC system (EC 3.6.3.36), encoded by AAFOLC_01820 or AAFOLC_10120 or AAFOLC_19670 or AAFOLC_19675 or (AAFOLC_07310 and AAFOLC_11255) or (AAFOLC_16870 and AAFOLC_17795).
- ATP [cytosol] + H2O [cytosol] + Trehalose [extracellular space] => ADP [cytosol] + H+ [cytosol] + Phosphate [cytosol] + Trehalose [cytosol]. Trehalose  transport via ABC system, encoded by AAFOLC_00275 and AAFOLC_00280 and AAFOLC_18795.
- Phosphoenolpyruvate [cytosol] + Trehalose [extracellular space] => Pyruvate [cytosol] + Alpha,alpha'-Trehalose 6-phosphate [cytosol]. Trehalose transport via PEP:Pyr PTS (EC 2.7.1.69), encoded by AAFOLC_03625.
- ATP [cytosol] + H2O [cytosol] + Thiosulfate [extracellular space] => ADP [cytosol] + H+ [cytosol] + Phosphate [cytosol] + Thiosulfate [cytosol]. Thiosulfate transport via ABC system (EC 3.6.3.25), encoded by AAFOLC_07500.
- ATP [cytosol] + H2O [cytosol] + L-Valine [extracellular space] => ADP [cytosol] + H+ [cytosol] + Phosphate [cytosol] + L-Valine [cytosol]. L-valine transport via ABC system, encoded by AAFOLC_05565 or AAFOLC_08165 or AAFOLC_11340 or (AAFOLC_11125 and AAFOLC_11135 and AAFOLC_11140 and AAFOLC_13235 and AAFOLC_22255).
- ATP [cytosol] + H2O [cytosol] + D-Xylose [extracellular space] => ADP [cytosol] + H+ [cytosol] + Phosphate [cytosol] + D-Xylose [cytosol]. D-xylose transport via ABC system, encoded by (AAFOLC_01870 and AAFOLC_01880) or (AAFOLC_10560 and AAFOLC_10565).
- H+ [extracellular space] + D-Xylose [extracellular space] => H+ [cytosol] + D-Xylose [cytosol]. D-xylose transport in via proton symport, encoded by AAFOLC_18785.
- H+ [extracellular space] + Potassium [extracellular space] + Zinc [cytosol] => H+ [cytosol] + Potassium [cytosol] + Zinc [extracellular space]. Zinc transport out via antiport, encoded by AAFOLC_10860.
- R Acetoin [extracellular space] + ATP [cytosol] + H2O [cytosol] => R Acetoin [cytosol] + ADP [cytosol] + H+ [cytosol] + Phosphate [cytosol]. Acetoin transport via ABC system, encoded by AAFOLC_02800.
- R Acetoin [cytosol] + ATP [cytosol] + H2O [cytosol] => R Acetoin [extracellular space] + ADP [cytosol] + H+ [cytosol] + Phosphate [cytosol]. Acetoin efflux  via ABC system, encoded by AAFOLC_02800.
- ATP [cytosol] + Copper [extracellular space] + H2O [cytosol] => ADP [cytosol] + Copper [cytosol] + H+ [cytosol] + Phosphate [cytosol]. Copper transport via ABC system (EC 3.6.3.4), encoded by AAFOLC_06590 or AAFOLC_21225.
- ATP [cytosol] + Copper [cytosol] + H2O [cytosol] => ADP [cytosol] + Copper [extracellular space] + H+ [cytosol] + Phosphate [cytosol]. Copper export via ATPase (EC 3.6.3.4), encoded by AAFOLC_06590 or AAFOLC_21225.
- ATP [cytosol] + H2O [cytosol] + D-Ribose [extracellular space] => ADP [cytosol] + H+ [cytosol] + Phosphate [cytosol] + D-Ribose [cytosol]. D-ribose transport via ABC system (EC 3.6.3.17), encoded by AAFOLC_01870 or AAFOLC_01880 or (AAFOLC_01870 and AAFOLC_01875) or (AAFOLC_01870 and AAFOLC_01880) or (AAFOLC_10475 and AAFOLC_18785) or (AAFOLC_18785 and AAFOLC_20350) or (AAFOLC_00275 and AAFOLC_00280 and AAFOLC_18795) or (AAFOLC_01870 and AAFOLC_01880 and AAFOLC_01885).
- ATP [cytosol] + H2O [cytosol] + D-Ribose [cytosol] => ADP [cytosol] + H+ [cytosol] + Phosphate [cytosol] + D-Ribose [extracellular space]. D ribose transport out via ABC system, encoded by AAFOLC_01870 and AAFOLC_01880 and AAFOLC_01885.
Boundary reactions, extracellular space, both ways: 4-Hydroxy-benzyl alcohol; L Arabinitol; 1-deoxy-D-xylulose.
Boundary reactions, cytosol, both ways: Indole 3 acetaldehyde.